starting_model (opencobra/cobratoolbox): Salvage Pathway
Organism: Homo sapiens
3 reactions and 2 genes.

- Adenine + 5-Phospho-alpha-D-ribose 1-diphosphate → AMP + Diphosphate in the cytosol. Adenine phosphoribosyltransferase (EC 2.4.2.7, 2.4.2.8), encoded by APRT.
- 5-Phospho-alpha-D-ribose 1-diphosphate + Guanine → Diphosphate + GMP in the cytosol. Guanine phosphoribosyltransferase (EC 2.4.2.22, 2.4.2.7, 2.4.2.8), encoded by HPRT1.
- 5-Phospho-alpha-D-ribose 1-diphosphate + Hypoxanthine → Diphosphate + IMP in the cytosol. Hypoxanthine phosphoribosyltransferase (Hypoxanthine) (EC 2.4.2.8), encoded by HPRT1.